One subsystem of Path2Models BMID000000142375, a genome-scale metabolic model of Mycoplasma fermentans (strain ATCC 19989 / NBRC 14854 / NCTC 10117 / PG18): 1 reaction and 1 gene.
The model assigns no subsystems; reactions are grouped by the KEGG pathway of their KEGG reaction, so a group may be only a fragment of its pathway. Arrows are two-way because the pipeline did not curate directions.

1. sedoheptulose-7-phosphate:D-glyceraldehyde-3-phosphate glycolaldehydetransferase, EC 2.2.1.-, 2.2.1.1
   sedoheptulose 7-phosphate(2-) + 1-deoxy-1-imino-D-erythrose 4-phosphate ⇌ 3-amino-3-deoxy-D-fructose 6-phosphate + D-ribose 5-phosphate  (intracellular)
   Genes: MBIO_0744

Subsystem: Biosynthesis of ansamycins